EMBL GEMs Muricauda lutaonensis CC HSB 11: Glucan Metabolism
Organism: Muricauda lutaonensis CC HSB 11
5 reactions and 2 genes.
The model file names no subsystems; reactions are grouped by the subsystem or pathway that their identifiers have in BiGG, VMH, KEGG or MetaCyc, so a group may be only a fragment of its pathway.

reaction | equation | compartment | EC | gene rule | PMID
GLS: Glucan hydrolysis by beta-1,4- and beta-1,3 glucosidase | 3 H2O + Beta-1,3/1,4-glucan (Barley, n=4, Glc beta1->3,4 Glc) → 4 D-Glucose | cytosol | - | WP_084598151.1 | -
GLS2: Glucan hydrolysis by beta-1,4- and beta-1,3 glucosidase | 5 H2O + Beta-1,3/1,4-glucan (Barley, n=6, Glc beta1->3,4 Glc) → 6 D-Glucose | cytosol | - | WP_084598151.1 | -
GLS2e: Glucan hydrolysis by beta-1,4- and beta-1,3 glucosidase | 249 H2O + Beta-1,3/1,4-glucan (Barley, n=1500, Glc beta1->3,4 Glc) → 250 Beta-1,3/1,4-glucan (Barley, n=6, Glc beta1->3,4 Glc) | extracellular space | - | WP_045801266.1 | -
GLS3e: Glucan hydrolysis by beta-1,4- and beta-1,3 glucosidase | 309 H2O + Beta-1,3/1,4-glucan (Barley, n=1500, Glc beta1->3,4 Glc) → 180 Beta-1,3/1,4-glucan (Barley, n=4, Glc beta1->3,4 Glc) + 130 Beta-1,3/1,4-glucan (Barley, n=6, Glc beta1->3,4 Glc) | extracellular space | - | WP_045801266.1 | -
GLSe: Glucan hydrolysis by beta-1,4- and beta-1,3 glucosidase | 374 H2O + Beta-1,3/1,4-glucan (Barley, n=1500, Glc beta1->3,4 Glc) → 375 Beta-1,3/1,4-glucan (Barley, n=4, Glc beta1->3,4 Glc) | extracellular space | - | WP_045801266.1 | -

Genes: WP_084598151.1, WP_045801266.1